One subsystem of BT (cumbof/muODE), a genome-scale metabolic model of an organism or community that the file does not name: 5 reactions and 3 genes.

- Adenylosuccinate <-> AMP + Fumarate in the cytosol. N6-(1,2-dicarboxyethyl)AMP AMP-lyase (fumarate-forming) (EC 4.3.2.2), encoded by CP092641_1_1766. KEGG R01083; MetaNetX MNXR95493.
- SAICAR <-> H+ + Fumarate + AICAR in the cytosol. 1-(5'-Phosphoribosyl)-5-amino-4-(N-succinocarboxamide)-imidazole AMP-lyase (EC 4.3.2.2), encoded by CP092641_1_1766. MetaNetX MNXR95494.
- 10-Formyltetrahydrofolate + AICAR <-> Tetrahydrofolate + FAICAR in the cytosol. 10-Formyltetrahydrofolate:5'-phosphoribosyl-5-amino-4-imidazolecarboxamide formyltransferase (EC 2.1.2.3), encoded by CP092641_1_1707. KEGG R04560; MetaNetX MNXR95639.
- H2O + IMP <-> FAICAR in the cytosol. IMP 1,2-hydrolase (decyclizing) (EC 3.5.4.10), encoded by CP092641_1_1707. KEGG R01127; MetaNetX MNXR100783.
- ATP + L-Aspartate + 5'-Phosphoribosyl-4-carboxy-5-aminoimidazole -> H+ + ADP + Phosphate + SAICAR in the cytosol. 1-(5-Phosphoribosyl)-5-amino-4-carboxyimidazole:L-aspartate ligase (ADP-forming) (EC 6.3.2.6), encoded by CP092641_1_2120. MetaNetX MNXR103158.

Genes: CP092641_1_1766, CP092641_1_1707, CP092641_1_2120

Subsystem: inosine-5'-phosphate biosynthesis I